Path2Models BMID000000142429: Phenylalanine metabolism
Organism: Helicobacter pylori (strain v225d)
6 reactions and 3 genes.
The model assigns no subsystems; reactions are grouped by the KEGG pathway of their KEGG reaction, so a group may be only a fragment of its pathway. Arrows are two-way because the pipeline did not curate directions.

reaction | equation | compartment | EC | gene rule | PMID
MNXR32168_i: L-Phenylalanine:2-oxoglutarate aminotransferase | 2-oxoglutarate + L-phenylalanine <-> keto-phenylpyruvate + L-glutamate | intracellular | 2.6.1.1, 2.6.1.24, 2.6.1.42, 2.6.1.5, 2.6.1.57, 2.6.1.58, 2.6.1.60, 2.6.1.7, 2.6.1.9 | HPV225_0679 | -
MNXR59246_i: D-phenylalanine:acceptor oxidoreductase (deaminating) | H2O + D-phenylalanine zwitterion + an oxidized electron acceptor <-> NH4(+) + keto-phenylpyruvate + AH2 | intracellular | 1.4.99.1 | HPV225_0964 | -
MNXR706_i: 2-phenylacetamide amidohydrolase | H(+) + H2O + 2-phenylacetamide <-> H(+) + NH4(+) + phenylacetate | intracellular | 3.5.1.4 | HPV225_0312 | -
MNXR7121_i: L-phenylalanine:NAD+ oxidoreductase (deaminating) | H2O + NAD(+) + L-phenylalanine <-> H(+) + NADH(2-) + NH4(+) + keto-phenylpyruvate | intracellular | 1.4.1.20, 1.4.1.9 | HPV225_0679 | -
MNXR10200_i: L-Phenylalanine:oxygen oxidoreductase (deaminating) | H2O + dioxygen + L-phenylalanine <-> NH4(+) + keto-phenylpyruvate + hydrogen peroxide | intracellular | 1.4.3.2 | HPV225_0679 | -
MNXR8072_i: L-phenylalanine:pyruvate aminotransferase | pyruvate + L-phenylalanine <-> keto-phenylpyruvate + L-alanine zwitterion | intracellular | 2.6.1.58 | HPV225_0679 | -